One subsystem of GCA_025147485.1 (dienerlab/2026_strain_course), a genome-scale metabolic model of an organism or community that the file does not name: 3 reactions and 1 gene.

1. rxn04674, EC 2.1.1.163
   S-Adenosyl-L-methionine + Demethylphylloquinone → H+ + S-Adenosyl-homocysteine + Vitamin K1  (cytosol)
   Genes: CP102263_1_1689

2. S-adenosylmethione:2-demthylmenaquinole methyltransferase (menaquinone 8), EC 2.1.1.163
   S-Adenosyl-L-methionine + 2-Demethylmenaquinol 8 → H+ + S-Adenosyl-homocysteine + Menaquinol 8  (cytosol)
   Genes: CP102263_1_1689

3. RXN-9220, EC 2.1.1.163
   S-Adenosyl-L-methionine + 2-[(2E,6E,10E,14E,18E)-3,7,11,15,19,23-hexamethyltetracosa-2,6,10,14,18,22-hexaen-1-yl]naphthalene-1,4-diol → H+ + S-Adenosyl-homocysteine + Menaquinol6  (cytosol)
   Genes: CP102263_1_1689

Subsystem: menaquinol-10 biosynthesis